CoA synthesis in Fusobacterium nucleatum subsp animalis D11
Subsystem of AGORA2 Fusobacterium nucleatum subsp animalis D11, a genome-scale metabolic model of Fusobacterium nucleatum subsp animalis D11, version 2.01. It holds 8 reactions and 6 genes.

reaction | equation | compartment | EC | gene rule | PMID
ACPS1: acyl-carrier protein synthase | apoprotein + CoA => acyl carrier protein + H+ + adenosine 3,5-bismonophosphate(4-) | cytosol | 2.7.8.7 | 556264.3.peg.1054 | -
PNTK: Pantothenate Kinase | ATP + (R)-Pantothenate => D-4-Phosphopantothenate + ADP + H+ | cytosol | 2.7.1.33 | 556264.3.1379_9.peg | -
PPNCL3: Phosphopantothenate-Cysteine Ligase | D-4-Phosphopantothenate + ATP + L-cysteine => N-((R)-4-Phosphopantothenoyl)-L-cysteine + AMP + H+ + Diphosphate | cytosol | 6.3.2.-, 6.3.2.5 | 556264.3.peg.1581 | -
PPCDC: Phosphopantothenoylcysteine Decarboxylase | N-((R)-4-Phosphopantothenoyl)-L-cysteine + H+ => CO2 + Pantetheine 4-phosphate | cytosol | 4.1.1.36 | 556264.3.1581.peg | -
PTPAT: Phosphopantetheine Adenylyltransferase (Ec 2.7.7.3) | ATP + H+ + Pantetheine 4-phosphate => Dephospho-CoA + Diphosphate | cytosol | - | 556264.3.609_15.peg | -
DPCOAK: Dephospho Coenzyme A Kinase | ATP + Dephospho-CoA => ADP + CoA + H+ | cytosol | 2.7.1.24 | 556264.3.2203_12.peg | -
r0578: ATP:Pantothenate 4-Phosphotransferase | ATP + pantetheine <=> ADP + H+ + Pantetheine 4-phosphate | cytosol | 2.7.1.33 | 556264.3.1379_9.peg | -
r0671: (R)-4-Phosphopantothenate:L-Cysteine Ligase Ec:6.3.2.5 | D-4-Phosphopantothenate + CTP + L-cysteine => N-((R)-4-Phosphopantothenoyl)-L-cysteine + CMP + H+ + Diphosphate | cytosol | 6.3.2.5 | 556264.3.1581.peg | -

Genes: 556264.3.peg.1054, 556264.3.2203_12.peg, 556264.3.1379_9.peg, 556264.3.1581.peg, 556264.3.peg.1581, 556264.3.609_15.peg